Path2Models BMID000000140828: Biosynthesis of ansamycins
Organism: Erwinia amylovora (strain CFBP1430)
1 reaction and 2 genes.
The model assigns no subsystems; reactions are grouped by the KEGG pathway of their KEGG reaction, so a group may be only a fragment of its pathway. Arrows are two-way because the pipeline did not curate directions.

1. sedoheptulose-7-phosphate:D-glyceraldehyde-3-phosphate glycolaldehydetransferase, EC 2.2.1.-, 2.2.1.1
   sedoheptulose 7-phosphate(2-) + 1-deoxy-1-imino-D-erythrose 4-phosphate <=> 3-amino-3-deoxy-D-fructose 6-phosphate + D-ribose 5-phosphate  (intracellular)
   Genes: EAMY_0616 or EAMY_2502